One subsystem of uh1_transposed_filled_constrained (YahyaFarooqi/AntiGEM), a genome-scale metabolic model of Bacillus subtilis subsp. subtilis str. 168: 8 reactions and 10 genes.
The model file names no subsystems; reactions are grouped by the subsystem or pathway that their identifiers have in BiGG, VMH, KEGG or MetaCyc, so a group may be only a fragment of its pathway.

- 2-Amino-4-hydroxy-6-(erythro-1,2,3-trihydroxypropyl)dihydropteridine triphosphate + 3 H2O -> Dihydroneopterin + 2 H+ + 3 Phosphate in the cytosol. Alkaline phosphatase  Dihydroneopterin (EC 3.1.3.1), encoded by phoA [BSU09410] or phoB [BSU05740].
- Glycolaldehyde + H2O + NAD+ -> Glycolate + 2 H+ + NADH in the cytosol. Glycolaldehyde dehydrogenase (EC 1.2.1.21), encoded by aldY [BSU38830] or aldX [BSU39860] or dhaS [BSU19310].
- 2 Amino 4 hydroxy 6 hydroxymethyl 7 8 dihydropteridine + ATP -> 2 Amino 4 hydroxy 6 hydroxymethyl 7 8 dihydropteridine diphosphate + AMP + H+ in the cytosol. 2-amino-4-hydroxy-6-hydroxymethyldihydropteridine diphosphokinase, encoded by folK [BSU00790].
- 2 Amino 4 hydroxy 6 hydroxymethyl 7 8 dihydropteridine diphosphate + 4-Aminobenzoate -> Dihydropteroate + Diphosphate in the cytosol. Dihydropteroate synthase (EC 2.5.1.15), encoded by folP [BSU00770].
- 5,10-Methylenetetrahydrofolate + NADP+ <-> 5,10-Methenyltetrahydrofolate + NADPH in the cytosol. Methylenetetrahydrofolate dehydrogenase (NADP) (EC 1.5.1.5), encoded by folD [BSU24310].
- H2O + 5,10-Methenyltetrahydrofolate <-> 10-Formyltetrahydrofolate + H+ in the cytosol. Methenyltetrahydrofolate cyclohydrolase (EC 3.5.4.9, 1.5.1.15), encoded by folD [BSU24310].
- 10-Formyltetrahydrofolate + H2O -> Formate + H+ + 5,6,7,8-Tetrahydrofolate in the cytosol. Formyltetrahydrofolate deformylase (EC 3.5.1.10), encoded by purU [BSU13110].
- 2 H+ + 5,10-Methylenetetrahydrofolate + NADPH -> 5-Methyltetrahydrofolate + NADP+ in the cytosol. 5 10 methylenetetrahydrofolatereductase  NADPH (EC 1.5.1.20), encoded by samT [BSU11010].

Subsystem: Folate Metabolism